Pseudomonas aeruginosa PAO1 SEED model (binfalse/BiVeS-SBML): Pyruvate metabolism I: anaplerotic reactions, PEP
Organism: Pseudomonas aeruginosa PAO1
6 reactions and 8 genes.

1. (S)-Malate:NADP+ oxidoreductase(oxaloacetate-decarboxylating) (rxn00159), EC 1.1.1.38
   NAD + 2-Hydroxybutanedioic acid => NADH + CO2 + Pyruvate  (cytosol)
   Genes: peg.3471

2. Pyruvate:carbon-dioxide ligase (ADP-forming) (rxn00250), EC 6.4.1.1
   ATP + Pyruvate + H2CO3 <=> ADP + Phosphate + Oxaloacetate + H+  (cytosol)
   Genes: peg.5432 and peg.5433

3. ATP:oxaloacetate carboxy-lyase (transphosphorylating) (rxn00247), EC 4.1.1.49
   ATP + Oxaloacetate + H+ => ADP + CO2 + Phosphoenolpyruvate  (cytosol)
   Genes: peg.5189

4. ATP:pyruvate O2-phosphotransferase (rxn00148), EC 2.7.1.40
   ATP + Pyruvate <=> ADP + Phosphoenolpyruvate  (cytosol)
   Genes: (peg.1499) or (peg.4329)

5. ATP:pyruvate,water phosphotransferase (rxn00147), EC 2.7.9.2
   H2O + ATP + Pyruvate => Phosphate + AMP + Phosphoenolpyruvate + H+  (cytosol)
   Genes: peg.1771

6. (S)-Malate:NADP+ oxidoreductase(oxaloacetate-decarboxylating) (rxn00161), EC 1.1.1.38
   NADP + 2-Hydroxybutanedioic acid => NADPH + CO2 + Pyruvate  (cytosol)
   Genes: peg.5043

Genes: peg.5432, peg.5433, peg.3471, peg.5043, peg.1499, peg.4329, peg.5189, peg.1771